Pentose and glucuronate interconversions in Francisella philomiragia subsp. philomiragia (strain ATCC 25017)
Subsystem of Path2Models BMID000000140959, a genome-scale metabolic model of Francisella philomiragia subsp. philomiragia (strain ATCC 25017). It holds 3 reactions and 3 genes.
The model assigns no subsystems; reactions are grouped by the KEGG pathway of their KEGG reaction, so a group may be only a fragment of its pathway. Arrows are two-way because the pipeline did not curate directions.

reaction | equation | compartment | EC | gene rule | PMID
MNXR4653_i: D-Ribulose-5-phosphate 3-epimerase | D-xylulose 5-phosphate(2-) <-> D-ribulose 5-phosphate(2-) | intracellular | 5.1.3.1 | Fphi_1467 | -
MNXR37123_i: UTP:alpha-D-glucose-1-phosphate uridylyltransferase | H(+) + diphosphate(3-) + UDP-D-glucose(2-) <-> H(+) + UTP (3-) + alpha-D-glucose 1-phosphate(2-) | intracellular | 2.7.7.9 | Fphi_1879 | -
MNXR5727_i: 2,5-dioxopentanoate:NADP+ 5-oxidoreductase | H2O + NADP(+) + 2,5-dioxopentanoate <-> 2 H(+) + 2-oxoglutarate + NADPH | intracellular | 1.2.1.-, 1.2.1.26, 1.2.1.3 | Fphi_1636 | -

Genes: Fphi_1467, Fphi_1879, Fphi_1636